A KEGG organism pathway
Organism: Providencia stuartii BE2467 (Prokaryotes > Bacteria > Enterobacteria > Providencia)
Genes are placed on KEGG's reference pathway by orthology. The organism may not use every step.
Only part of this genome's gene assignments is listed here.

Reactions
L-Tyrosine <=> 3-(4-Hydroxyphenyl)pyruvate. L-Tyrosine + 2-Oxoglutarate <=> 3-(4-Hydroxyphenyl)pyruvate + L-Glutamate (R00734, EC 2.6.1.1, 2.6.1.57, 2.6.1.9). Catalysed by aspartate aminotransferase: BGK56_19550; histidinol-phosphate aminotransferase: BGK56_04310, BGK56_19130; aromatic-amino-acid transaminase: BGK56_11000.
Prephenate => 3-(4-Hydroxyphenyl)pyruvate. Prephenate + NAD+ <=> 3-(4-Hydroxyphenyl)pyruvate + CO2 + NADH + H+ (R01728, EC 1.3.1.12). Catalysed by chorismate mutase / prephenate dehydrogenase: tyrA (BGK56_08615).

The pathway described above: Novobiocin biosynthesis - Providencia stuartii BE2467
KEGG pathway psta00401
Class: Metabolism > Biosynthesis of other secondary metabolites
